One subsystem of Model Exported from COBRA Toolbox (emilpaulitz/PCM), a genome-scale metabolic model of an organism or community that the file does not name: 14 reactions and 7 genes.

1. CDP-ME_kinase, EC 2.7.1.148
   Adenosine 5-triphosphate + 4-Cytidine_5-diphospho-2-C-methyl-D-erythritol + 0.487235 prot_G00421 → Adenosine 5-diphosphate + H+, proton + 2-Phospho-4-cytidine_5-diphospho-2-C-methyl-D-erythritol  (chloroplast)
   Genes: ATCol_0_2G32040
   Rhea 18437, 18438; KEGG R05634; MetaNetX MNXR153163

2. 1-deoxy-D-xylulose-5-phosphate_isomeroreductase (reversible), EC 1.1.1.267
   Nicotinamide adenine dinucleotide phosphate - reduced + H+, proton + 1-Deoxy-D-xylulose_5-phosphate + 2.72885 prot_G01436 → Nicotinamide adenine dinucleotide phosphate + 2-C-Methyl-D-erythritol_4-phosphate  (chloroplast)
   Genes: ATCol_0_5G59820
   Rhea 13717, 13718; KEGG R05688; MetaNetX MNXR153413

3. 1-deoxy-D-xylulose-5-phosphate_isomeroreductase, EC 1.1.1.267
   Nicotinamide adenine dinucleotide phosphate + 2-C-Methyl-D-erythritol_4-phosphate + 2.72885 prot_G01436 → Nicotinamide adenine dinucleotide phosphate - reduced + H+, proton + 1-Deoxy-D-xylulose_5-phosphate  (chloroplast)
   Genes: ATCol_0_5G59820
   Rhea 13717, 13718; KEGG R05688; MetaNetX MNXR153413

4. 1-deoxy-D-xylulose-5-phosphate_synthase, EC 2.2.1.7
   Pyruvate + H+, proton + Glyceraldehyde 3-phosphate + 33.4733 prot_G01140 → 1-Deoxy-D-xylulose_5-phosphate + CO2, carbon dioxide  (chloroplast)
   Genes: ATCol_0_4G27090
   Rhea 12605, 12606; KEGG R05636; MetaNetX MNXR153417

5. (E)-4-hydroxy-3-methylbut-2-enyl-diphosphate synthase, EC 1.17.7.1
   H+, proton + 2 Reduced ferredoxin + 2-C-Methyl-D-erythritol 2 4-cyclodiphosphate + 0.448643 prot_standard → H2O, water + 2 Oxidized ferredoxin + [PR0101] 1-Hydroxy-2-methyl-2-butenyl_4-diphosphate  (chloroplast)
   KEGG R08689; MetaNetX MNXR196167

6. isopentenyl-diphosphate:ferredoxin oxidoreductase, EC 1.17.7.4
   2 H+, proton + 2 Reduced ferredoxin + [PR0101] 1-Hydroxy-2-methyl-2-butenyl_4-diphosphate + 3.32973 prot_G01011 → H2O, water + [PR0101] Isopentenyl_diphosphate + 2 Oxidized ferredoxin  (chloroplast)
   Genes: ATCol_0_4G45410
   KEGG R05884; MetaNetX MNXR109914

7. isopentenyl-diphosphate Delta3-Delta2-isomerase, EC 5.3.3.2
   [PR0101] Isopentenyl_diphosphate + 0.000255203 prot_G00721 → Dimethylallyl_diphosphate  (chloroplast)
   Genes: ATCol_0_3G11760
   Rhea 23284, 23285; KEGG R01123; MetaNetX MNXR100796

8. isopentenyl-diphosphate Delta3-Delta2-isomerase (reversible), EC 5.3.3.2
   Dimethylallyl_diphosphate + 0.000255203 prot_G00721 → [PR0101] Isopentenyl_diphosphate  (chloroplast)
   Genes: ATCol_0_3G11760
   Rhea 23284, 23285; KEGG R01123; MetaNetX MNXR100796

9. isopentenyl-diphosphate Delta3-Delta2-isomerase, EC 5.3.3.2
   [PR0101] Isopentenyl_diphosphate + 0.000259662 prot_G01259 → Dimethylallyl_diphosphate  (chloroplast)
   Genes: ATCol_0_5G23570
   Rhea 23284, 23285; KEGG R01123; MetaNetX MNXR100796

10. isopentenyl-diphosphate Delta3-Delta2-isomerase (reversible), EC 5.3.3.2
   Dimethylallyl_diphosphate + 0.000259662 prot_G01259 → [PR0101] Isopentenyl_diphosphate  (chloroplast)
   Genes: ATCol_0_5G23570
   Rhea 23284, 23285; KEGG R01123; MetaNetX MNXR100796

11. dimethylallyl diphosphate:ferredoxin oxidoreductase, EC 1.17.7.4
   2 H+, proton + 2 Reduced ferredoxin + [PR0101] 1-Hydroxy-2-methyl-2-butenyl_4-diphosphate + 3.32973 prot_G01011 → H2O, water + 2 Oxidized ferredoxin + Dimethylallyl_diphosphate  (chloroplast)
   Genes: ATCol_0_4G45410
   KEGG R08210; MetaNetX MNXR111778

12. 2-C-methyl-D-erythritol 4-phosphate cytidylyltransferase, EC 2.7.7.60
   H+, proton + 2-C-Methyl-D-erythritol_4-phosphate + Cytidine triphosphate + 0.448643 prot_standard → Diphosphate, Pyrophosphate + 4-Cytidine_5-diphospho-2-C-methyl-D-erythritol  (chloroplast)
   Rhea 13429, 13430; KEGG R05633; MetaNetX MNXR153215

13. 2-C-methyl-D-erythritol_4-phosphate_cytidylyltransferase (reversible), EC 2.7.7.60
   Diphosphate, Pyrophosphate + 4-Cytidine_5-diphospho-2-C-methyl-D-erythritol + 0.448643 prot_standard → H+, proton + 2-C-Methyl-D-erythritol_4-phosphate + Cytidine triphosphate  (chloroplast)
   Rhea 13429, 13430; KEGG R05633; MetaNetX MNXR153215

14. 2-Phospho-4-(cytidine 5'-diphospho)-2-C-methyl-D-erythritol CMP-lyase (cyclizing), EC 4.6.1.12
   2-Phospho-4-cytidine_5-diphospho-2-C-methyl-D-erythritol + 2.29267 prot_G00136 → 2-C-Methyl-D-erythritol 2 4-cyclodiphosphate + Cytidine 5-monophosphate  (chloroplast)
   Genes: ATCol_0_1G55590
   Rhea 23864, 23865; KEGG R05637; MetaNetX MNXR188381

Genes: ATCol_0_2G32040, ATCol_0_5G59820, ATCol_0_4G27090, ATCol_0_3G11760, ATCol_0_5G23570, ATCol_0_1G55590, ATCol_0_4G45410

Subsystem: MetaCyc:methylerythritol phosphate pathway II